Vitamin B12 metabolism in Acinetobacter baumannii NIPH 146
Subsystem of AGORA2 Acinetobacter baumannii NIPH 146, a genome-scale metabolic model of Acinetobacter baumannii NIPH 146, version 2.01. It holds 13 reactions and 8 genes.

1. Cobinamide adenyltransferase (CBIAT), EC 2.5.1.17
   ATP + Cobinamide + proton <-> Adenosyl cobinamide + triphosphate(5-)  (cytosol)

2. Adenosyl cobinamide kinase (ADOCBIK), EC 2.7.1.156
   Adenosyl cobinamide + ATP -> Adenosyl cobinamide phosphate + ADP + proton  (cytosol)
   Genes: F979_RS15285

3. Adenosyl cobinamide phosphate guanyltransferase (ACBIPGT), EC 2.7.1.156
   Adenosyl cobinamide phosphate + GTP + proton -> Adenosine-GDP-cobinamide + Diphosphate  (cytosol)
   Genes: 1217639.3.2208_35.peg

4. Adenosylcobalamin 5-phosphate synthase (ADOCBLS), EC 3.1.3.73
   Adenosine-GDP-cobinamide + N1-(alpha-D-ribosyl)-5,6-dimethylbenzimidazole -> Adenosylcobalamin + GMP + proton  (cytosol)
   Genes: 1217639.3.2212_38.peg

5. Adenosyl cobinamide kinase (GTP) (ADOCBIK2), EC 2.7.1.156
   Adenosyl cobinamide + GTP -> Adenosyl cobinamide phosphate + GDP + proton  (cytosol)
   Genes: F979_RS15285

6. Oxygen Independent coproporphyrinogen-III oxidase (CPPPGO2), EC 1.3.99.22
   2 S-Adenosyl-L-methionine + Coproporphyrinogen III -> 2 Carbon dioxide + 2 5-Deoxyadenosine + 2 L-methionine + Protoporphyrinogen IX  (cytosol)

7. protoporphyrinogen oxidase (anaerobic) (PPPGO3), EC 1.3.3.4
   3 Fumarate + Protoporphyrinogen IX -> Protoporphyrin + 3 Succinate  (cytosol)

8. cob(I)yrinic acid a,c-diamide adenosyltransferase (CYRDAAT), EC 2.5.1.17
   ATP + Cob(I)yrinate a,c diamide + proton -> Adenosyl cobyrinate diamide + triphosphate(5-)  (cytosol)
   Genes: 1217639.3.3579_30.peg

9. alpha-ribazole 5-phosphate phosphatase (RZ5PP), EC 3.1.3.-
   N1-(5-Phospho-alpha-D-ribosyl)-5,6-dimethylbenzimidazole + Water -> hydrogenphosphate + N1-(alpha-D-ribosyl)-5,6-dimethylbenzimidazole  (cytosol)
   Genes: F979_RS16605 or F979_RS15295

10. S adenosyl L methionine uroporphyrinogen III C methyltransferase (UPP3MT3)
   S-Adenosyl-L-methionine + Uroporphyrinogen III <-> S-Adenosyl-L-homocysteine + proton + Precorrin 1  (cytosol)
   Genes: F979_RS21340

11. S adenosyl L methionine precorrin 1 C methyltransferase (P1CM)
   S-Adenosyl-L-methionine + Precorrin 1 <-> S-Adenosyl-L-homocysteine + dihydrosirohydrochlorin  (cytosol)
   Genes: F979_RS21340

12. sirohydrochlorin dehydrogenase (NAD) (SHCHD2), EC 1.3.1.76, 2.1.1.107
   dihydrosirohydrochlorin + Nicotinamide adenine dinucleotide -> proton + Nicotinamide adenine dinucleotide - reduced + sirohydrochlorin  (cytosol)
   Genes: 1217639.3.3431_1_2.peg or 1217639.3.3431_1_2.peg

13. sirohydrochlorin ferrochelatase (SHCHF), EC 2.1.1.107, 1.3.1.76, 4.99.1.4
   Fe2+ + sirohydrochlorin -> 3 proton + Siroheme  (cytosol)
   Genes: F979_RS21340

Genes: 1217639.3.2208_35.peg, F979_RS15285, 1217639.3.2212_38.peg, 1217639.3.3579_30.peg, F979_RS21340, F979_RS16605, F979_RS15295, 1217639.3.3431_1_2.peg